PHAs Metabolism in an organism or community that the file does not name
Subsystem of AA3 (Toepfer-Lab/C7-maize-syncom), a genome-scale metabolic model of an organism or community that the file does not name. It holds 75 reactions and 2 genes.
The model file names no subsystems; reactions are grouped by the subsystem or pathway that their identifiers have in BiGG, VMH, KEGG or MetaCyc, so a group may be only a fragment of its pathway.

1. 3 Hydroxy 4 Acetylthiobutanoyl CoA Hydrolase (HATBH)
   3 Hydroxy 4 acetylthiobutanyl CoA + H2O → 3 Hydroxy 4 acetylthiobutanoic acid + CoA + H+  (cytosol)
   Genes: WP_079238541.1

2. 3 hydroxyacyl Coa dehydratase   3R  3 hydroxyhexanoyl CoA (RECOAH2)
   (R)-Hydroxyhexanoyl-CoA ⇌ H2O + Trans-Hex-2-enoyl-CoA  (cytosol)
   Genes: WP_079236587.1

3. 3 hydroxyacyl Coa dehydratase   3R  3 hydroxy  5Z  tetradecenyl CoA (RECOAH23)
   3 hydroxy 5Z tetradecenyl CoA ⇌ H2O + Trans cis tetradeca 2 5 dienoyl CoA  (cytosol)
   Genes: WP_079236587.1

4. 3 hydroxyacyl Coa dehydratase   3R  3 hydroxyoctanoyl CoA (RECOAH3)
   (R)-Hydroxyoctanoyl-CoA ⇌ H2O + Trans-Oct-2-enoyl-CoA  (cytosol)
   Genes: WP_079236587.1

5. 3 hydroxyacyl Coa dehydratase   3R  3 hydroxydodecanoyl CoA (RECOAH5)
   (R)-3-Hydroxydodecanoyl-CoA ⇌ Trans-Dodec-2-enoyl-CoA + H2O  (cytosol)
   Genes: WP_079236587.1

6. 3 hydroxyacyl Coa dehydratase   3R  3 hydroxytetradecanoyl CoA (RECOAH6)
   (R)-3-hydroxytetradecanoyl-coa ⇌ H2O + Trans-Tetradec-2-enoyl-CoA  (cytosol)
   Genes: WP_079236587.1

7. 3 hydroxyacyl Coa dehydratase   3R  3 hydroxyhexadecanoyl CoA (RECOAH7)
   3 Hydroxyhexadecanoyl CoA ⇌ H2O + Trans-Hexadec-2-enoyl-CoA  (cytosol)
   Genes: WP_079236587.1

8. 3 hydroxyacyl Coa dehydratase   3R  3 hydroxypentanoyl CoA (RECOAH8)
   3 Hydroxpypentoyl CoA ⇌ H2O + Pent-2-enoyl-CoA  (cytosol)
   Genes: WP_079236587.1

9. R hydroxy acyl CoA thioesterase  C120 (RHACOAE120)
   (R)-3-Hydroxydodecanoyl-CoA + H2O → 3 Hydroxydodecanoic acid + CoA + H+  (cytosol)
   Genes: WP_079238541.1

10. R hydroxy acyl CoA thioesterase  C140 (RHACOAE140)
   (R)-3-hydroxytetradecanoyl-coa + H2O → 3 Hydroxytetradecanoic acid + CoA + H+  (cytosol)
   Genes: WP_079238541.1

11. R hydroxy acyl CoA thioesterase  C141 (RHACOAE141d5)
   3 hydroxy 5Z tetradecenyl CoA + H2O → 3 hydroxy 5Z tetradecenic acid + CoA + H+  (cytosol)
   Genes: WP_079238541.1

12. R hydroxy acyl CoA thioesterase  C160 (RHACOAE160)
   3 Hydroxyhexadecanoyl CoA + H2O → 3 Hydroxyhexadecanoic acid + CoA + H+  (cytosol)
   Genes: WP_079238541.1

13. R hydroxy acyl CoA thioesterase  C50 (RHACOAE50)
   3 Hydroxpypentoyl CoA + H2O → 3 Hydroxypentanoic acid + CoA + H+  (cytosol)
   Genes: WP_079238541.1

14. R hydroxy acyl CoA thioesterase  C60 (RHACOAE60)
   (R)-Hydroxyhexanoyl-CoA + H2O → 3 hydroxyhexanoic acid + CoA + H+  (cytosol)
   Genes: WP_079238541.1

15. R hydroxy acyl CoA thioesterase  C80 (RHACOAE80)
   (R)-Hydroxyoctanoyl-CoA + H2O → 3 hydroxyoctanoic acid + CoA + H+  (cytosol)
   Genes: WP_079238541.1

16. 3R  3 Hydroxyacyl CoANADP oxidoreductase (RHACOAR100), EC 1.1.1.36
   3-Oxodecanoyl-CoA + H+ + NADPH ⇌ (R)-Hydroxydecanoyl-CoA + NADP+  (cytosol)
   MetaNetX MNXR104020

17. 3 hydroxyacyl Coa dehydratase   3R  3 hydroxydecanoyl CoA (RECOAH4)
   (R)-Hydroxydecanoyl-CoA ⇌ Trans-Dec-2-enoyl-CoA + H2O  (cytosol)
   Genes: WP_079236587.1

18. R hydroxy acyl CoA thioesterase  C100 (RHACOAE100)
   (R)-Hydroxydecanoyl-CoA + H2O → 3 hydroxydecanoic acid + CoA + H+  (cytosol)
   Genes: WP_079238541.1

19. 3R  3 Hydroxyacyl CoANADP oxidoreductase (RHACOAR101)
   3 oxo 4Z decenoyl CoA + H+ + NADPH ⇌ 3 Hydroxy 4Z decenoyl CoA + NADP+  (cytosol)

20. 3 hydroxyacyl Coa dehydratase   R  3 hydroxy  4Z  decenyl CoA (RECOAH26)
   3 Hydroxy 4Z decenoyl CoA ⇌ 2 trans 4 cis decadienoyl CoA + H2O  (cytosol)
   Genes: WP_079236587.1

21. R hydroxy phenyl acyl CoA thioesterase  C101 (RHACOAEP101)
   3 Hydroxy 4Z decenoyl CoA + H2O → 3 Hydroxy 4Z decenic acid + CoA + H+  (cytosol)
   Genes: WP_079238541.1

22. R 3 Hydroxyacid Acyl CoA Synthetase  C101 (ACSPHAC101)
   3 Hydroxy 4Z decenic acid + ATP + CoA → 3 Hydroxy 4Z decenoyl CoA + AMP + Diphosphate  (cytosol)

23. R  Hydroxyacyl CoANADP oxidoreductase (RHACOAR141d7)
   3 oxo 7Z tetradecenyl CoA + H+ + NADPH ⇌ (R)-3-hydroxy-cis-myristol-7-eoyl-CoA + NADP+  (cytosol)

24. 3 hydroxyacyl Coa dehydratase   3R  3 hydroxy  7Z  tetradecenyl CoA (RECOAH21)
   (R)-3-hydroxy-cis-myristol-7-eoyl-CoA ⇌ H2O + Trans cis tetradeca 2 7 dienoyl CoA  (cytosol)
   Genes: WP_079236587.1

25. R hydroxy acyl CoA thioesterase  C141 (RHACOAE141)
   (R)-3-hydroxy-cis-myristol-7-eoyl-CoA + H2O → 3 hydroxy cis myristol 7 en + CoA + H+  (cytosol)
   Genes: WP_079238541.1

26. 3R  3 Hydroxyacyl CoANADP oxidoreductase (RHACOAR90)
   3 Oxononanoyl CoA + H+ + NADPH ⇌ 3 Hydroxynonanoyl CoA + NADP+  (cytosol)

27. 3 hydroxyacyl Coa dehydratase   3R  3 hydroxynonanoyl CoA (RECOAH10)
   3 Hydroxynonanoyl CoA ⇌ H2O + Nona 2 enoyl CoA  (cytosol)
   Genes: WP_079236587.1

28. R hydroxy acyl CoA thioesterase  C90 (RHACOAE90)
   3 Hydroxynonanoyl CoA + H2O → 3 hydroxynonanoic acid + CoA + H+  (cytosol)
   Genes: WP_079238541.1

29. R 3 Hydroxyacid Acyl CoA Synthetase  C90 (ACSPHAC90)
   3 hydroxynonanoic acid + ATP + CoA → 3 Hydroxynonanoyl CoA + AMP + Diphosphate  (cytosol)

30. R  Hydroxyacyl CoANADP oxidoreductase (RHACOARP100)
   3 Oxophenyldecanoyl CoA + H+ + NADPH ⇌ 3 Hydroxyphenyldecanoyl CoA + NADP+  (cytosol)

31. 3 hydroxyacyl Coa dehydratase   3R  3 hydroxyphenyldecanoyl CoA (RECOAH11)
   3 Hydroxyphenyldecanoyl CoA ⇌ H2O + Phenyl deca 2 enoyl CoA  (cytosol)
   Genes: WP_079236587.1

32. R hydroxy phenyl acyl CoA thioesterase  Phenyl C100 (RHACOAEP100)
   3 Hydroxyphenyldecanoyl CoA + H2O → 3 Hydroxy 10 phenyldecanoic acid + CoA + H+  (cytosol)
   Genes: WP_079238541.1

33. R 3 Hydroxyacid Acyl CoA Synthetase  Phenyl C100 (ACSPHACP100)
   3 Hydroxy 10 phenyldecanoic acid + ATP + CoA → 3 Hydroxyphenyldecanoyl CoA + AMP + Diphosphate  (cytosol)

34. R  Hydroxyacyl CoANADP oxidoreductase (RHACOARP50)
   3 Oxophenylpentanoyl CoA + H+ + NADPH ⇌ 3 Hydroxyphenylpentanoyl CoA + NADP+  (cytosol)

35. 3 hydroxyacyl Coa dehydratase   3R  3 hydroxyphenylpentanoyl CoA (RECOAH16)
   3 Hydroxyphenylpentanoyl CoA ⇌ H2O + Phenyl pent 2 enoyl CoA  (cytosol)
   Genes: WP_079236587.1

36. R hydroxy phenyl acyl CoA thioesterase  Phenyl C50 (RHACOAEP50)
   3 Hydroxyphenylpentanoyl CoA + H2O → 3 Hydroxy 5 phenylpentanoic acic + CoA + H+  (cytosol)
   Genes: WP_079238541.1

37. R 3 Hydroxyacid Acyl CoA Synthetase  Phenyl C50 (ACSPHACP50)
   3 Hydroxy 5 phenylpentanoic acic + ATP + CoA → 3 Hydroxyphenylpentanoyl CoA + AMP + Diphosphate  (cytosol)

38. R  Hydroxyacyl CoANADP oxidoreductase (RHACOARP60)
   3 Oxophenylhexanoyl CoA + H+ + NADPH ⇌ 3 Hydroxyphenylhexanoyl CoA + NADP+  (cytosol)

39. 3 hydroxyacyl Coa dehydratase   3R  3 hydroxyphenylhexanoyl CoA (RECOAH15)
   3 Hydroxyphenylhexanoyl CoA ⇌ H2O + Phenyl hexa 2 enoyl CoA  (cytosol)
   Genes: WP_079236587.1

40. R hydroxy phenyl acyl CoA thioesterase  Phenyl C60 (RHACOAEP60)
   3 Hydroxyphenylhexanoyl CoA + H2O → 3 Hydroxy 6 phenylhexanoic acid + CoA + H+  (cytosol)
   Genes: WP_079238541.1

41. R 3 Hydroxyacid Acyl CoA Synthetase  Phenyl C60 (ACSPHACP60)
   3 Hydroxy 6 phenylhexanoic acid + ATP + CoA → 3 Hydroxyphenylhexanoyl CoA + AMP + Diphosphate  (cytosol)

42. R  Hydroxyacyl CoANADP oxidoreductase (RHACOARP70)
   3 Oxophenylheptanoyl CoA + H+ + NADPH ⇌ 3 Hydroxyphenylheptanoyl CoA + NADP+  (cytosol)

43. 3 hydroxyacyl Coa dehydratase   3R  3 hydroxyphenylheptanoyl CoA (RECOAH14)
   3 Hydroxyphenylheptanoyl CoA ⇌ H2O + Phenyl hepta 2 enoyl CoA  (cytosol)
   Genes: WP_079236587.1

44. R hydroxy phenyl acyl CoA thioesterase  Phenyl C70 (RHACOAEP70)
   3 Hydroxyphenylheptanoyl CoA + H2O → 3 Hydroxy 7 phenylheptanoic acid + CoA + H+  (cytosol)
   Genes: WP_079238541.1

45. R 3 Hydroxyacid Acyl CoA Synthetase  Phenyl C70 (ACSPHACP70)
   3 Hydroxy 7 phenylheptanoic acid + ATP + CoA → 3 Hydroxyphenylheptanoyl CoA + AMP + Diphosphate  (cytosol)

46. R  Hydroxyacyl CoANADP oxidoreductase (RHACOARP80)
   3 Oxophenyloctanoyl CoA + H+ + NADPH ⇌ 3 Hydroxyphenyloctanoyl CoA + NADP+  (cytosol)

47. 3 hydroxyacyl Coa dehydratase   3R  3 hydroxyphenyloctanoyl CoA (RECOAH13)
   3 Hydroxyphenyloctanoyl CoA ⇌ H2O + Phenyl octa 2 enoyl CoA  (cytosol)
   Genes: WP_079236587.1

48. R hydroxy phenyl acyl CoA thioesterase  Phenyl C80 (RHACOAEP80)
   3 Hydroxyphenyloctanoyl CoA + H2O → 3 Hydroxy 8 phenyloctanoic acid + CoA + H+  (cytosol)
   Genes: WP_079238541.1

49. R 3 Hydroxyacid Acyl CoA Synthetase  Phenyl C80 (ACSPHACP80)
   3 Hydroxy 8 phenyloctanoic acid + ATP + CoA → 3 Hydroxyphenyloctanoyl CoA + AMP + Diphosphate  (cytosol)

50. R  Hydroxyacyl CoANADP oxidoreductase (RHACOARP90)
   3 Oxophenylnonanoyl CoA + H+ + NADPH ⇌ 3 Hydroxyphenylnonanoyl CoA + NADP+  (cytosol)

51. 3 hydroxyacyl Coa dehydratase   3R  3 hydroxyphenylnonanoyl CoA (RECOAH12)
   3 Hydroxyphenylnonanoyl CoA ⇌ H2O + Phenyl nona 2 enoyl CoA  (cytosol)
   Genes: WP_079236587.1

52. R hydroxy phenyl acyl CoA thioesterase  Phenyl C90 (RHACOAEP90)
   3 Hydroxyphenylnonanoyl CoA + H2O → 3 Hydroxy 9 phenylnonanoic acid + CoA + H+  (cytosol)
   Genes: WP_079238541.1

53. R 3 Hydroxyacid Acyl CoA Synthetase  Phenyl C90 (ACSPHACP90)
   3 Hydroxy 9 phenylnonanoic acid + ATP + CoA → 3 Hydroxyphenylnonanoyl CoA + AMP + Diphosphate  (cytosol)

54. R  Hydroxyacyl CoANADP oxidoreductase (RHACOART60)
   3 Oxo 6 acetylthiohexanoyl CoA + H+ + NADPH ⇌ 3 Hydroxy 6 acetylthiohexanoyl CoA + NADP+  (cytosol)

55. 3 hydroxyacyl Coa dehydratase   3R  3 hydroxy 6 acetylthiohexanoyl CoA (RECOAH19)
   3 Hydroxy 6 acetylthiohexanoyl CoA ⇌ 6 acetylthiohex 2 enoyl CoA + H2O  (cytosol)
   Genes: WP_079236587.1

56. R hydroxy acetylthio acyl CoA thioesterase  Acetylthio C60 (RHACOAET60)
   3 Hydroxy 6 acetylthiohexanoyl CoA + H2O → 3 Hydroxy 6acetylthiohexanoic acid + CoA + H+  (cytosol)
   Genes: WP_079238541.1

57. R 3 Hydroxyacid Acyl CoA Synthetase  Acetylthio C60 (ACSPHACT60)
   3 Hydroxy 6acetylthiohexanoic acid + ATP + CoA → 3 Hydroxy 6 acetylthiohexanoyl CoA + AMP + Diphosphate  (cytosol)

58. R 3 Hydroxyacid Acyl CoA Synthetase  C121 (ACSPHAC121)
   3 Hydroxydodecanoic 5 en acid + ATP + CoA → (R)-Hydroxydodecanoyl-5-en-CoA + AMP + Diphosphate  (cytosol)

59. 3 hydroxyacyl Coa dehydratase   3R  3 hydroxy  5Z  dodedecenyl CoA (RECOAH22)
   (R)-Hydroxydodecanoyl-5-en-CoA ⇌ Trans cis dodedeca 2 5 dienoyl CoA + H2O  (cytosol)
   Genes: WP_079236587.1

60. R hydroxy acyl CoA thioesterase  C121 (RHACOAE121)
   (R)-Hydroxydodecanoyl-5-en-CoA + H2O → 3 Hydroxydodecanoic 5 en acid + CoA + H+  (cytosol)
   Genes: WP_079238541.1

61. R 3 Hydroxyacid Acyl CoA Synthetase  C121d6 (ACSPHAC121d6)
   3 Hydroxydodecanoic 6 en acid + ATP + CoA → 3 hydroxy 6Z dodedecenyl CoA + AMP + Diphosphate  (cytosol)

62. 3 hydroxyacyl Coa dehydratase   R  3 hydroxy  6Z  dodedecenyl CoA (RECOAH25)
   3 hydroxy 6Z dodedecenyl CoA ⇌ Trans cis dodedec 2 6 dienoyl CoA + H2O  (cytosol)
   Genes: WP_079236587.1

63. R hydroxy acyl CoA thioesterase  C121d6 (RHACOAE121d6)
   3 hydroxy 6Z dodedecenyl CoA + H2O → 3 Hydroxydodecanoic 6 en acid + CoA + H+  (cytosol)
   Genes: WP_079238541.1

64. R 3 Hydroxyacid Acyl CoA Synthetase  C142 (ACSPHAC142)
   3 hydroxy 5Z 8Z tetradecedienic acid + ATP + CoA → 3 hydroxy 5Z 8Z tetradecedienyl CoA + AMP + Diphosphate  (cytosol)

65. 3 hydroxyacyl Coa dehydratase   3R  3 hydroxy 5Z 8Z  tetradecedienyl CoA (RECOAH24)
   3 hydroxy 5Z 8Z tetradecedienyl CoA ⇌ H2O + Trans cis cis tetradec 2 5 8 trienoyl CoA  (cytosol)
   Genes: WP_079236587.1

66. R hydroxy acyl CoA thioesterase  C142 (RHACOAE142)
   3 hydroxy 5Z 8Z tetradecedienyl CoA + H2O → 3 hydroxy 5Z 8Z tetradecedienic acid + CoA + H+  (cytosol)
   Genes: WP_079238541.1

67. R 3 Hydroxyacid Acyl CoA Synthetase  C70 (ACSPHAC70)
   3 hydroxyheptanoic acid + ATP + CoA → 3 Hydroxyheptanoyl CoA + AMP + Diphosphate  (cytosol)

68. 3 hydroxyacyl Coa dehydratase   3R  3 hydroxyheptanoyl CoA (RECOAH9)
   3 Hydroxyheptanoyl CoA ⇌ H2O + Hep 2 enoyl CoA  (cytosol)
   Genes: WP_079236587.1

69. R hydroxy acyl CoA thioesterase  C70 (RHACOAE70)
   3 Hydroxyheptanoyl CoA + H2O → 3 hydroxyheptanoic acid + CoA + H+  (cytosol)
   Genes: WP_079238541.1

70. R 3 Hydroxyacid Acyl CoA Synthetase  Phenyl C40 (ACSPHACP40)
   3 Hydroxyphenylbutanoic acid + ATP + CoA → 3 Hydroxyphenylbutanoyl CoA + AMP + Diphosphate  (cytosol)

71. 3 hydroxyacyl Coa dehydratase   3R  3 hydroxyphenylbutanoyl CoA (RECOAH17)
   3 Hydroxyphenylbutanoyl CoA ⇌ H2O + 4 Phenyl but 2 enoyl CoA  (cytosol)
   Genes: WP_079236587.1

72. R hydroxy phenyl acyl CoA thioesterase  Phenyl C40 (RHACOAEP40)
   3 Hydroxyphenylbutanoyl CoA + H2O → 3 Hydroxyphenylbutanoic acid + CoA + H+  (cytosol)
   Genes: WP_079238541.1

73. R 3 Hydroxyacid Acyl CoA Synthetase  Acetylthio C40 (ACSPHACT40)
   3 Hydroxy 4 acetylthiobutanoic acid + ATP + CoA → 3 Hydroxy 4 acetylthiobutanyl CoA + AMP + Diphosphate  (cytosol)

74. 3 hydroxyacyl Coa dehydratase   3R  3 hydroxy 4 acetylthiobutanoyl CoA (RECOAH20)
   3 Hydroxy 4 acetylthiobutanyl CoA ⇌ 4 acetylthiobut 2 enoyl CoA + H2O  (cytosol)
   Genes: WP_079236587.1

75. R hydroxy acetylthio acyl CoA thioesterase  Acetylthio C40 (RHACOAET40)
   3 Hydroxy 4 acetylthiobutanyl CoA + H2O → 3 Hydroxy 4 acetylthiobutanoic acid + CoA + H+  (cytosol)
   Genes: WP_079238541.1